Pathway: Biosynthesis of cofactors - Deinococcus rubellus
KEGG pathway drb01240
Organism: Deinococcus rubellus (Prokaryotes > Bacteria > Deinococcota > Deinococcus)
The steps and any description are KEGG's general ones. This genome's genes are matched to them by orthology.
Class: Pathway map

## Menaquinone biosynthesis, futalosine pathway (module M00930, complete in this genome)
1. Chorismate => 3-[(1-Carboxyvinyl)oxy]benzoate. Chorismate <=> 3-[(1-Carboxyvinyl)oxy]benzoate + H2O (R10666, EC 4.2.1.151). Catalysed by chorismate dehydratase: N0D28_06690.
2. 3-[(1-Carboxyvinyl)oxy]benzoate => 6-Amino-6-deoxyfutalosine. S-Adenosyl-L-methionine + 3-[(1-Carboxyvinyl)oxy]benzoate + H2O <=> 6-Amino-6-deoxyfutalosine + L-Methionine + HCO3- (R10667, EC 2.5.1.120). Catalysed by aminodeoxyfutalosine synthase: mqnE (N0D28_06260).
3. 6-Amino-6-deoxyfutalosine => Futalosine. 6-Amino-6-deoxyfutalosine + H2O <=> Futalosine + Ammonia (R10695, EC 3.5.4.40). Catalysed by aminodeoxyfutalosine deaminase: N0D28_09085.
4. Futalosine => Dehypoxanthine futalosine. Futalosine + H2O <=> Dehypoxanthine futalosine + Hypoxanthine (R08587, EC 3.2.2.26). Catalysed by futalosine hydrolase: mqnB (N0D28_00805).
5. Dehypoxanthine futalosine => Cyclic dehypoxanthine futalosine. Dehypoxanthine futalosine + S-Adenosyl-L-methionine <=> Cyclic dehypoxanthine futalosine + 5'-Deoxyadenosine + L-Methionine (R08588, EC 1.21.98.1). Catalysed by cyclic dehypoxanthinyl futalosine synthase: N0D28_06685.
6. Cyclic dehypoxanthine futalosine => 1,4-Dihydroxy-6-naphthoate. Cyclic dehypoxanthine futalosine <=> 1,4-Dihydroxy-6-naphthoate + Glycerone (R08589, EC 4.1.99.29). Catalysed by 5,8-dihydroxy-2-naphthoate synthase: N0D28_12195.

## Pyrimidine ribonucleotide biosynthesis, UMP => UDP/UTP,CDP/CTP (module M00052, complete in this genome)
1. UMP <=> UDP. ATP + UMP <=> ADP + UDP (R00158, EC 2.7.4.22). Catalysed by uridylate kinase: pyrH (N0D28_08935).
2. UDP <=> UTP. ATP + UDP <=> ADP + UTP (R00156, EC 2.7.4.6). Catalysed by nucleoside-diphosphate kinase: ndk (N0D28_10770).
3. UTP => CTP. ATP + UTP + Ammonia <=> ADP + Orthophosphate + CTP (R00571, EC 6.3.4.2). Catalysed by CTP synthase: N0D28_08895. Alternatively: ATP + UTP + L-Glutamine + H2O <=> ADP + Orthophosphate + CTP + L-Glutamate (R00573, EC 6.3.4.2). Catalysed by CTP synthase: N0D28_08895.
4. CTP <=> CDP. ATP + CDP <=> ADP + CTP (R00570, EC 2.7.4.6). Catalysed by nucleoside-diphosphate kinase: ndk.

## Coenzyme A biosynthesis, pantothenate => CoA (module M00120, complete in this genome)
1. Pantothenate => D-4'-Phosphopantothenate. ATP + Pantothenate <=> ADP + D-4'-Phosphopantothenate (R03018, EC 2.7.1.33). Catalysed by type III pantothenate kinase: N0D28_05485.
2. D-4'-Phosphopantothenate => (R)-4'-Phosphopantothenoyl-L-cysteine. CTP + D-4'-Phosphopantothenate + L-Cysteine <=> CMP + Diphosphate + (R)-4'-Phosphopantothenoyl-L-cysteine (R04231, EC 6.3.2.5). Catalysed by phosphopantothenoylcysteine decarboxylase / phosphopantothenate---cysteine ligase: coaBC (N0D28_02270).
3. (R)-4'-Phosphopantothenoyl-L-cysteine => Pantetheine 4'-phosphate. (R)-4'-Phosphopantothenoyl-L-cysteine <=> Pantetheine 4'-phosphate + CO2 (R03269, EC 4.1.1.36). Catalysed by phosphopantothenoylcysteine decarboxylase / phosphopantothenate---cysteine ligase: coaBC.
4. Pantetheine 4'-phosphate => Dephospho-CoA. ATP + Pantetheine 4'-phosphate <=> Diphosphate + Dephospho-CoA (R03035, EC 2.7.7.3). Catalysed by pantetheine-phosphate adenylyltransferase: coaD (N0D28_09290).
5. Dephospho-CoA => CoA. ATP + Dephospho-CoA <=> ADP + CoA (R00130, EC 2.7.1.24). Catalysed by dephospho-CoA kinase: coaE (N0D28_09040).

## Molybdenum cofactor biosynthesis, GTP => molybdenum cofactor (module M00880, complete in this genome)
1. GTP => (8S)-3',8-Cyclo-7,8-dihydroguanosine 5'-triphosphate. GTP + S-Adenosyl-L-methionine + Reduced acceptor <=> (8S)-3',8-Cyclo-7,8-dihydroguanosine 5'-triphosphate + 5'-Deoxyadenosine + L-Methionine + Acceptor (R09394, EC 4.1.99.22). Catalysed by GTP 3',8-cyclase: moaA (N0D28_10365).
2. (8S)-3',8-Cyclo-7,8-dihydroguanosine 5'-triphosphate => Precursor Z. (8S)-3',8-Cyclo-7,8-dihydroguanosine 5'-triphosphate + H2O <=> Precursor Z + Diphosphate (R11372, EC 4.6.1.17). Catalysed by cyclic pyranopterin monophosphate synthase: moaC (N0D28_13865).
3. Precursor Z => Molybdopterin. Precursor Z + 2 Thiocarboxy-[sulfur-carrier protein] <=> Molybdopterin + 2 Sulfur-carrier protein (R09395, EC 2.8.1.12). Catalysed by MoaE-MoaD fusion protein: N0D28_01710.
4. Molybdopterin => Adenylated molybdopterin. ATP + Molybdopterin <=> Diphosphate + Adenylated molybdopterin (R09726, EC 2.7.7.75). Catalysed by molybdopterin adenylyltransferase: N0D28_08660.
5. Adenylated molybdopterin => Molybdoenzyme molybdenum cofactor. Adenylated molybdopterin + Molybdate <=> Molybdoenzyme molybdenum cofactor + AMP + H2O (R09735, EC 2.10.1.1). Catalysed by molybdopterin molybdotransferase: N0D28_15160.

## Adenine ribonucleotide biosynthesis, IMP => ADP,ATP (module M00049, complete in this genome)
1. IMP => N6-(1,2-Dicarboxyethyl)-AMP. GTP + IMP + L-Aspartate <=> GDP + Orthophosphate + N6-(1,2-Dicarboxyethyl)-AMP (R01135, EC 6.3.4.4). Catalysed by adenylosuccinate synthase: N0D28_02330.
2. N6-(1,2-Dicarboxyethyl)-AMP => AMP. N6-(1,2-Dicarboxyethyl)-AMP <=> Fumarate + AMP (R01083, EC 4.3.2.2). Catalysed by adenylosuccinate lyase: purB (N0D28_05410).
3. AMP => ADP. ATP + AMP <=> 2 ADP (R00127, EC 2.7.4.3). Catalysed by adenylate kinase: N0D28_03210.
4. ADP => ATP. ATP + NDP <=> ADP + Nucleoside triphosphate (R00331, EC 2.7.4.6). Catalysed by nucleoside-diphosphate kinase: ndk.

## Lipoic acid biosynthesis, plants and bacteria, octanoyl-ACP => dihydrolipoyl-E2/H (module M00881, complete in this genome)
1. Octanoyl-[acp] => [Lipoyl-carrier protein E2]-N6-octanoyl-L-lysine. Octanoyl-[acp] + Lipoyl-carrier protein E2 <=> [Lipoyl-carrier protein E2]-N6-octanoyl-L-lysine + Acyl-carrier protein (R12427, EC 2.3.1.181). Catalysed by lipoyl(octanoyl) transferase: lipB (N0D28_02170).
2. [Lipoyl-carrier protein E2]-N6-octanoyl-L-lysine => Enzyme N6-(dihydrolipoyl)lysine. [Lipoyl-carrier protein E2]-N6-octanoyl-L-lysine + [Fe-S] cluster scaffold protein carrying a [4Fe-4S]2+ cluster + 2 S-Adenosyl-L-methionine + 2 Reduced [2Fe-2S] ferredoxin + 8 H+ <=> Enzyme N6-(dihydrolipoyl)lysine + [Fe-S] cluster scaffold protein + 2 Hydrogen sulfide + 4 Fe2+ + 2 L-Methionine + 2 5'-Deoxyadenosine + 2 Oxidized [2Fe-2S] ferredoxin (R12423, EC 2.8.1.8). Catalysed by lipoyl synthase: lipA (N0D28_02165).
3. From the substrate of step 1: Octanoyl-[acp] => [Glycine cleavage system H]-N6-octanoyl-L-lysine. Octanoyl-[acp] + Glycine cleavage system H <=> [Glycine cleavage system H]-N6-octanoyl-L-lysine + Acyl-carrier protein (R12428, EC 2.3.1.181). Catalysed by lipoyl(octanoyl) transferase: lipB.
4. [Glycine cleavage system H]-N6-octanoyl-L-lysine => Dihydrolipoylprotein. [Glycine cleavage system H]-N6-octanoyl-L-lysine + [Fe-S] cluster scaffold protein carrying a [4Fe-4S]2+ cluster + 2 S-Adenosyl-L-methionine + 2 Reduced [2Fe-2S] ferredoxin + 8 H+ <=> Dihydrolipoylprotein + [Fe-S] cluster scaffold protein + 2 Hydrogen sulfide + 4 Fe2+ + 2 L-Methionine + 2 5'-Deoxyadenosine + 2 Oxidized [2Fe-2S] ferredoxin (R12424, EC 2.8.1.8). Catalysed by lipoyl synthase: lipA.

## Pimeloyl-ACP biosynthesis, BioC-BioH pathway, malonyl-ACP => pimeloyl-ACP (module M00572, partly present)
1. Malonyl-[acyl-carrier protein] => Malonyl-[acp] methyl ester. Reaction R09543. No gene is listed for this step.
2. Malonyl-[acp] methyl ester => 3-Ketoglutaryl-[acp] methyl ester. Malonyl-[acp] methyl ester + Malonyl-[acyl-carrier protein] <=> 3-Ketoglutaryl-[acp] methyl ester + CO2 + Acyl-carrier protein (R10115, EC 2.3.1.179). Catalysed by 3-oxoacyl-[acyl-carrier-protein] synthase II: fabF (N0D28_06080).
3. 3-Ketoglutaryl-[acp] methyl ester => 3-Hydroxyglutaryl-[acp] methyl ester. 3-Ketoglutaryl-[acp] methyl ester + NADPH + H+ <=> 3-Hydroxyglutaryl-[acp] methyl ester + NADP+ (R10116, EC 1.1.1.100). Catalysed by 3-oxoacyl-[acyl-carrier protein] reductase: N0D28_04035, fabG (N0D28_06070).
4. 3-Hydroxyglutaryl-[acp] methyl ester => Enoylglutaryl-[acp] methyl ester. 3-Hydroxyglutaryl-[acp] methyl ester <=> Enoylglutaryl-[acp] methyl ester + H2O (R10117, EC 4.2.1.59). Catalysed by 3-hydroxyacyl-[acyl-carrier-protein] dehydratase: fabZ (N0D28_00225).
5. Enoylglutaryl-[acp] methyl ester => Glutaryl-[acp] methyl ester. Enoylglutaryl-[acp] methyl ester + NADPH + H+ <=> Glutaryl-[acp] methyl ester + NADP+ (R10118, EC 1.3.1.10). Catalysed by enoyl-[acyl-carrier protein] reductase I: N0D28_00835.
6. Glutaryl-[acp] methyl ester => 3-Ketopimeloyl-[acp] methyl ester. Glutaryl-[acp] methyl ester + Malonyl-[acyl-carrier protein] <=> 3-Ketopimeloyl-[acp] methyl ester + CO2 + Acyl-carrier protein (R10119, EC 2.3.1.179). Catalysed by 3-oxoacyl-[acyl-carrier-protein] synthase II: fabF.
7. 3-Ketopimeloyl-[acp] methyl ester => 3-Hydroxypimeloyl-[acp] methyl ester. 3-Ketopimeloyl-[acp] methyl ester + NADPH + H+ <=> 3-Hydroxypimeloyl-[acp] methyl ester + NADP+ (R10120, EC 1.1.1.100). Catalysed by 3-oxoacyl-[acyl-carrier protein] reductase: N0D28_04035, fabG.
8. 3-Hydroxypimeloyl-[acp] methyl ester => Enoylpimeloyl-[acp] methyl ester. 3-Hydroxypimeloyl-[acp] methyl ester <=> Enoylpimeloyl-[acp] methyl ester + H2O (R10121, EC 4.2.1.59). Catalysed by 3-hydroxyacyl-[acyl-carrier-protein] dehydratase: fabZ.
9. Enoylpimeloyl-[acp] methyl ester => Pimeloyl-[acyl-carrier protein] methyl ester. Enoylpimeloyl-[acp] methyl ester + NADPH + H+ <=> Pimeloyl-[acyl-carrier protein] methyl ester + NADP+ (R10122, EC 1.3.1.10). Catalysed by enoyl-[acyl-carrier protein] reductase I: N0D28_00835.
10. Pimeloyl-[acyl-carrier protein] methyl ester => Pimeloyl-[acyl-carrier protein]. Reaction R09725. No gene is listed for this step.

## De novo pyrimidine biosynthesis, glutamine (+ PRPP) => UMP (module M00051, partly present)
1. L-Glutamine => Carbamoyl phosphate. 2 ATP + L-Glutamine + HCO3- + H2O <=> 2 ADP + Orthophosphate + L-Glutamate + Carbamoyl phosphate (R00575, EC 6.3.5.5). Catalysed by carbamoyl-phosphate synthase large subunit: carB (N0D28_14275); carbamoyl-phosphate synthase small subunit: carA (N0D28_10540).
2. Carbamoyl phosphate => N-Carbamoyl-L-aspartate. Carbamoyl phosphate + L-Aspartate <=> Orthophosphate + N-Carbamoyl-L-aspartate (R01397, EC 2.1.3.2). Catalysed by aspartate carbamoyltransferase catalytic subunit: N0D28_04420.
3. N-Carbamoyl-L-aspartate => (S)-Dihydroorotate. (S)-Dihydroorotate + H2O <=> N-Carbamoyl-L-aspartate (R01993, EC 3.5.2.3). Catalysed by dihydroorotase: N0D28_04415.
4. (S)-Dihydroorotate => Orotate. (S)-Dihydroorotate + Quinone <=> Orotate + Hydroquinone (R01868, EC 1.3.5.2). Catalysed by dihydroorotate dehydrogenase: N0D28_08615.
5. Orotate + 5-Phospho-alpha-D-ribose 1-diphosphate => Orotidine 5'-phosphate. Orotidine 5'-phosphate + Diphosphate <=> Orotate + 5-Phospho-alpha-D-ribose 1-diphosphate (R01870, EC 2.4.2.10). Catalysed by orotate phosphoribosyltransferase: pyrE (N0D28_10780).
6. Orotidine 5'-phosphate => UMP. Orotidine 5'-phosphate <=> UMP + CO2 (R00965, EC 4.1.1.23). Catalysed by orotidine-5'-phosphate decarboxylase: pyrF (N0D28_12400).

## Heme biosynthesis, plants and bacteria, glutamate => heme (module M00121, partly present)
1. L-Glutamate => L-Glutamyl-tRNA(Glu). tRNA(Glu) + L-Glutamate + ATP <=> L-Glutamyl-tRNA(Glu) + Diphosphate + AMP (R05578, EC 6.1.1.17). Catalysed by glutamyl-tRNA synthetase: gltX (N0D28_07700), gluQRS (N0D28_09965).
2. L-Glutamyl-tRNA(Glu) => (S)-4-Amino-5-oxopentanoate. L-Glutamyl-tRNA(Glu) + NADPH + H+ <=> (S)-4-Amino-5-oxopentanoate + tRNA(Glu) + NADP+ (R04109, EC 1.2.1.70). Catalysed by glutamyl-tRNA reductase: hemA (N0D28_07090).
3. (S)-4-Amino-5-oxopentanoate => 5-Aminolevulinate. 5-Aminolevulinate <=> (S)-4-Amino-5-oxopentanoate (R02272, EC 5.4.3.8). Catalysed by glutamate-1-semialdehyde 2,1-aminomutase: hemL (N0D28_05620).
4. 5-Aminolevulinate => Porphobilinogen. 2 5-Aminolevulinate <=> Porphobilinogen + 2 H2O (R00036, EC 4.2.1.24). Catalysed by porphobilinogen synthase: hemB (N0D28_08840).
5. Porphobilinogen => Hydroxymethylbilane. 4 Porphobilinogen + H2O <=> Hydroxymethylbilane + 4 Ammonia (R00084, EC 2.5.1.61). Catalysed by hydroxymethylbilane synthase: hemC (N0D28_01325).
6. Hydroxymethylbilane => Uroporphyrinogen III. Hydroxymethylbilane <=> Uroporphyrinogen III + H2O (R03165, EC 4.2.1.75). Catalysed by uroporphyrinogen III methyltransferase / synthase: cobA (N0D28_11745).
7. Uroporphyrinogen III => Coproporphyrinogen III. Reaction R03197. No gene is listed for this step.
8. Coproporphyrinogen III => Protoporphyrinogen IX. Reaction R03220 or R06895. No gene is listed for this step.
9. Protoporphyrinogen IX => Protoporphyrin. Reaction R03222 or R09489 or R12605. No gene is listed for this step.
10. Protoporphyrin => Heme. Reaction R00310. No gene is listed for this step.

## C1-unit interconversion, prokaryotes (module M00140, partly present)
1. Tetrahydrofolate => 5,10-Methylenetetrahydrofolate. 5,10-Methylenetetrahydrofolate + Glycine + H2O <=> Tetrahydrofolate + L-Serine (R00945, EC 2.1.2.1). Catalysed by glycine hydroxymethyltransferase: N0D28_09170.
2. 5,10-Methylenetetrahydrofolate <=> 5,10-Methenyltetrahydrofolate. 5,10-Methylenetetrahydrofolate + NADP+ <=> 5,10-Methenyltetrahydrofolate + NADPH (R01220, EC 1.5.1.5). Catalysed by methylenetetrahydrofolate dehydrogenase (NADP+) / methenyltetrahydrofolate cyclohydrolase: N0D28_09030, N0D28_11450.
3. 5,10-Methenyltetrahydrofolate <=> 10-Formyltetrahydrofolate. 5,10-Methenyltetrahydrofolate + H2O <=> 10-Formyltetrahydrofolate + H+ (R01655, EC 3.5.4.9). Catalysed by methylenetetrahydrofolate dehydrogenase (NADP+) / methenyltetrahydrofolate cyclohydrolase: N0D28_09030, N0D28_11450.
4. 10-Formyltetrahydrofolate => Tetrahydrofolate. Reaction R00943. No gene is listed for this step.

## Further reactions
- Uroporphyrinogen III => Precorrin 2. 2 S-Adenosyl-L-methionine + Uroporphyrinogen III <=> 2 S-Adenosyl-L-homocysteine + Precorrin 2 (R03194, EC 2.1.1.107). Catalysed by uroporphyrinogen III methyltransferase / synthase: cobA.
- Sirohydrochlorin => Cobalt-sirohydrochlorin. Sirohydrochlorin + Cobalt ion <=> Cobalt-sirohydrochlorin + 2 H+ (R05807, EC 4.99.1.3). Catalysed by sirohydrochlorin cobaltochelatase: N0D28_01420.
- (1R,6R)-6-Hydroxy-2-succinylcyclohexa-2,4-diene-1-carboxylate => 2-Succinylbenzoate. 2-Succinylbenzoate + H2O <=> (1R,6R)-6-Hydroxy-2-succinylcyclohexa-2,4-diene-1-carboxylate (R04031, EC 4.2.1.113). Catalysed by o-succinylbenzoate synthase: menC (N0D28_06800).
- Riboflavin => FMN. ATP + Riboflavin <=> ADP + FMN (R00549, EC 2.7.1.26). Catalysed by riboflavin kinase / FMN adenylyltransferase: ribF (N0D28_06535).
- FMN => FAD. ATP + FMN <=> Diphosphate + FAD (R00161, EC 2.7.7.2). Catalysed by riboflavin kinase / FMN adenylyltransferase: ribF.
- Demethylmenaquinol => Menaquinol. Demethylmenaquinol + S-Adenosyl-L-methionine <=> Menaquinol + S-Adenosyl-L-homocysteine (R09736, EC 2.1.1.163). Catalysed by demethylmenaquinone methyltransferase / 2-methoxy-6-polyprenyl-1,4-benzoquinol methylase: ubiE (N0D28_13195).
- 4-Hydroxybenzoate + all-trans-Polyprenyl diphosphate => 4-Hydroxy-3-polyprenylbenzoate. all-trans-Polyprenyl diphosphate + 4-Hydroxybenzoate <=> 4-Hydroxy-3-polyprenylbenzoate + Diphosphate (R05000, EC 2.5.1.39). Catalysed by 4-hydroxybenzoate polyprenyltransferase: ubiA (N0D28_02980).
- 4-Hydroxy-3-polyprenylbenzoate => 2-Polyprenylphenol. 2-Polyprenylphenol + CO2 <=> 4-Hydroxy-3-polyprenylbenzoate (R04985, EC 4.1.1.98). Catalysed by 4-hydroxy-3-polyprenylbenzoate decarboxylase: N0D28_14060; flavin prenyltransferase: N0D28_14905.
- 2-Methoxy-6-all-trans-polyprenyl-1,4-benzoquinol => 5-Methoxy-2-methyl-3-(all-trans-polyprenyl)benzene-1,4-diol. S-Adenosyl-L-methionine + 2-Methoxy-6-all-trans-polyprenyl-1,4-benzoquinol <=> S-Adenosyl-L-homocysteine + 5-Methoxy-2-methyl-3-(all-trans-polyprenyl)benzene-1,4-diol (R09737, EC 2.1.1.201). Catalysed by demethylmenaquinone methyltransferase / 2-methoxy-6-polyprenyl-1,4-benzoquinol methylase: ubiE.
- Cob(II)yrinate a,c diamide => Adenosyl cobyrinate a,c diamide. 2 ATP + 2 Cob(II)yrinate a,c diamide + [Reduced NADPH---hemoprotein reductase] <=> 2 Triphosphate + 2 Adenosyl cobyrinate a,c diamide + [Oxidized NADPH---hemoprotein reductase] (R12184, EC 2.5.1.17). Catalysed by cob(I)alamin adenosyltransferase: N0D28_05955.
- L-Tryptophan => L-Formylkynurenine. L-Tryptophan + Oxygen <=> L-Formylkynurenine (R00678, EC 1.13.11.11). Catalysed by tryptophan 2,3-dioxygenase: kynA (N0D28_04410).
- L-Formylkynurenine => L-Kynurenine. L-Formylkynurenine + H2O <=> Formate + L-Kynurenine (R01959, EC 3.5.1.9). Catalysed by arylformamidase: N0D28_07680.
- 3-Hydroxy-L-kynurenine => 3-Hydroxyanthranilate. 3-Hydroxy-L-kynurenine + H2O <=> 3-Hydroxyanthranilate + L-Alanine (R02668, EC 3.7.1.3). Catalysed by kynureninase: kynU (N0D28_07685).
- D-Fructose 6-phosphate => D-Mannose 6-phosphate. D-Mannose 6-phosphate <=> D-Fructose 6-phosphate (R00772, EC 5.3.1.8). Catalysed by mannose-6-phosphate isomerase: N0D28_06885.
- 7,8-Dihydroneopterin => 6-(Hydroxymethyl)-7,8-dihydropterin. 7,8-Dihydroneopterin <=> Glycolaldehyde + 6-(Hydroxymethyl)-7,8-dihydropterin (R03504, EC 4.1.2.25). Catalysed by 7,8-dihydroneopterin aldolase/epimerase/oxygenase: folB (N0D28_04985).
- 6-(Hydroxymethyl)-7,8-dihydropterin => Dihydropteroate. 6-(Hydroxymethyl)-7,8-dihydropterin + 4-Aminobenzoate <=> Dihydropteroate + H2O (R03066, EC 2.5.1.15). Catalysed by dihydropteroate synthase: folP (N0D28_04980).
- 6-Hydroxymethyl-7,8-dihydropterin diphosphate => Dihydropteroate. 6-Hydroxymethyl-7,8-dihydropterin diphosphate + 4-Aminobenzoate <=> Diphosphate + Dihydropteroate (R03067, EC 2.5.1.15). Catalysed by dihydropteroate synthase: folP.
- Dihydropteroate => Dihydrofolate. ATP + Dihydropteroate + L-Glutamate <=> ADP + Orthophosphate + Dihydrofolate (R02237, EC 6.3.2.12, 6.3.2.17). Catalysed by dihydrofolate synthase / folylpolyglutamate synthase: N0D28_12925, N0D28_14040.
- Pyridoxine phosphate => Pyridoxal phosphate. Pyridoxine phosphate + Oxygen <=> Hydrogen peroxide + Pyridoxal phosphate (R00278, EC 1.4.3.5). Catalysed by pyridoxamine 5'-phosphate oxidase: pdxH (N0D28_08485).
- 3-Methyl-2-oxobutanoic acid => 2-Dehydropantoate. 5,10-Methylenetetrahydrofolate + 3-Methyl-2-oxobutanoic acid + H2O <=> Tetrahydrofolate + 2-Dehydropantoate (R01226, EC 2.1.2.11). Catalysed by 3-methyl-2-oxobutanoate hydroxymethyltransferase: panB (N0D28_10530).
- Thiamine => Thiamin diphosphate. ATP + Thiamine <=> AMP + Thiamin diphosphate (R00619, EC 2.7.6.2). Catalysed by thiamine pyrophosphokinase: N0D28_04930.
- (2R)-O-Phospho-3-sulfolactate => (2R)-3-Sulfolactate. (2R)-O-Phospho-3-sulfolactate + H2O <=> (2R)-3-Sulfolactate + Orthophosphate (R05789, EC 3.1.3.71). Catalysed by 2-phosphosulfolactate phosphatase: N0D28_13640.
- (R)-Pantoate + beta-Alanine => Pantothenate. ATP + (R)-Pantoate + beta-Alanine <=> AMP + Diphosphate + Pantothenate (R02473, EC 6.3.2.1). Catalysed by pantoate--beta-alanine ligase: panC (N0D28_09335).
- Siroheme => 12,18-Didecarboxysiroheme. Siroheme <=> 12,18-Didecarboxysiroheme + 2 CO2 (R12000, EC 4.1.1.111). Catalysed by siroheme decarboxylase: N0D28_01395.
- D-Ribose 5-phosphate + D-Glyceraldehyde 3-phosphate + L-Glutamine => Pyridoxal phosphate. D-Ribose 5-phosphate + D-Glyceraldehyde 3-phosphate + L-Glutamine <=> Pyridoxal phosphate + L-Glutamate + 3 H2O + Orthophosphate (R10089, EC 4.3.3.6). Catalysed by pyridoxal 5'-phosphate synthase pdxS subunit: pdxS (N0D28_09760); pyridoxal 5'-phosphate synthase pdxT subunit: pdxT (N0D28_09765).
- (R)-2-Hydroxybutane-1,2,4-tricarboxylate <=> Homoisocitrate (R09720, EC 4.2.1.114). Catalysed by methanogen homoaconitase large subunit: N0D28_07410; methanogen homoaconitase small subunit: N0D28_11260.
- (R)-(Homo)2-citrate <=> (-)-threo-Iso(homo)2-citrate (R10391, EC 4.2.1.114). Catalysed by methanogen homoaconitase large subunit: N0D28_07410; methanogen homoaconitase small subunit: N0D28_11260.
- (R)-(Homo)3-citrate <=> (-)-threo-Iso(homo)3-citrate (R10394, EC 4.2.1.114). Catalysed by methanogen homoaconitase large subunit: N0D28_07410; methanogen homoaconitase small subunit: N0D28_11260.
- Phylloquinone => Phylloquinol. Phylloquinone + NADH + H+ <=> Phylloquinol + NAD+ (R03816, EC 1.6.5.2). Catalysed by NAD(P)H dehydrogenase (quinone): N0D28_00660.
- Heme => Heme O. Heme + H2O + trans,trans-Farnesyl diphosphate <=> Heme O + Diphosphate (R07411, EC 2.5.1.141). Catalysed by heme o synthase: N0D28_10515.
- Heme O => Heme A. Heme O + H2O + 2 Acceptor <=> Heme A + 2 Reduced acceptor (R07412, EC 1.17.99.9). Catalysed by heme a synthase: N0D28_10520.
- GTP => 7,8-Dihydroneopterin 3'-triphosphate. GTP + H2O <=> 7,8-Dihydroneopterin 3'-triphosphate + Formate (R00424, EC 3.5.4.16). Catalysed by GTP cyclohydrolase IA: folE (N0D28_02335).
- Menaquinone => Menaquinol. Menaquinone + H+ + NADH <=> Menaquinol + NAD+ (R02964, EC 1.6.5.2). Catalysed by NAD(P)H dehydrogenase (quinone): N0D28_00660.
- Tetrahydrofolate <=> THF-L-glutamate. ATP + Tetrahydrofolate + L-Glutamate <=> ADP + Orthophosphate + THF-L-glutamate (R00942, EC 6.3.2.17). Catalysed by dihydrofolate synthase / folylpolyglutamate synthase: N0D28_12925, N0D28_14040.
- Enzyme N6-(dihydrolipoyl)lysine <=> Enzyme N6-(lipoyl)lysine. Enzyme N6-(dihydrolipoyl)lysine + NAD+ <=> Enzyme N6-(lipoyl)lysine + NADH + H+ (R07618, EC 1.8.1.4). Catalysed by dihydrolipoyl dehydrogenase: lpdA (N0D28_00310), lpdA (N0D28_04905).
- Pyridoxal <=> Pyridoxal phosphate. ATP + Pyridoxal <=> ADP + Pyridoxal phosphate (R00174, EC 2.7.1.35). Catalysed by pyridoxine kinase: pdxY (N0D28_01240).
- L-Methionine => S-Adenosyl-L-methionine. Orthophosphate + Diphosphate + S-Adenosyl-L-methionine <=> ATP + L-Methionine + H2O (R00177, EC 2.5.1.6). Catalysed by S-adenosylmethionine synthetase: metK (N0D28_12390).
- Cob(I)alamin => Cobamide coenzyme. ATP + Cob(I)alamin <=> Triphosphate + Cobamide coenzyme (R01492, EC 2.5.1.17). Catalysed by cob(I)alamin adenosyltransferase: N0D28_05955.
- Pyridoxine <=> Pyridoxine phosphate. ATP + Pyridoxine <=> ADP + Pyridoxine phosphate (R01909, EC 2.7.1.35). Catalysed by pyridoxine kinase: pdxY.
- L-Cysteine => [Enzyme]-S-sulfanylcysteine. [Enzyme]-cysteine + L-Cysteine <=> [Enzyme]-S-sulfanylcysteine + L-Alanine (R07460, EC 2.8.1.7). Catalysed by cysteine desulfurase: N0D28_05000.
- THF-polyglutamate <=> THF-polyglutamate. ATP + THF-polyglutamate(n) + L-Glutamate <=> ADP + Orthophosphate + THF-polyglutamate(n+1) (R04241, EC 6.3.2.17). Catalysed by dihydrofolate synthase / folylpolyglutamate synthase: N0D28_12925, N0D28_14040.

## Other genes on the map
- folK (N0D28_04990): 2-amino-4-hydroxy-6-hydroxymethyldihydropteridine diphosphokinase [K00950; EC 2.7.6.3]

## Modules complete in this genome
- Adenine ribonucleotide biosynthesis, IMP => ADP,ATP (M00049)
- Pyrimidine ribonucleotide biosynthesis, UMP => UDP/UTP,CDP/CTP (M00052)
- Coenzyme A biosynthesis, pantothenate => CoA (M00120)
- Lipoic acid biosynthesis, plants and bacteria, octanoyl-ACP => dihydrolipoyl-E2/H (M00881)
- Molybdenum cofactor biosynthesis, GTP => molybdenum cofactor (M00880)
- Pyridoxal phosphate biosynthesis, R5P + glyceraldehyde-3P + glutamine => pyridoxal-P (M00916)
- Menaquinone biosynthesis, futalosine pathway (M00930)
